Pathway: Cyanoamino acid metabolism - Mycoplasma leachii 99/014/6
KEGG pathway mlh00460
Organism: Mycoplasma leachii 99/014/6 (Prokaryotes > Bacteria > Mycoplasmatota > Mycoplasma)
Projected from a reference pathway through KEGG orthologs, so not all of it need apply to this organism.
Class: Metabolism > Metabolism of other amino acids

Reactions
L-Aspartate => L-Asparagine. ATP + L-Aspartate + Ammonia <=> AMP + Diphosphate + L-Asparagine (R00483, EC 6.3.1.1). Catalysed by aspartate--ammonia ligase: asnA (MLEA_008200).
Glycine <=> L-Serine. 5,10-Methylenetetrahydrofolate + Glycine + H2O <=> Tetrahydrofolate + L-Serine (R00945, EC 2.1.2.1). Catalysed by glycine hydroxymethyltransferase: glyA (MLEA_000890).
